# Porphyrin metabolism - Lactiplantibacillus plantarum 16
KEGG pathway lpz00860
Organism: Lactiplantibacillus plantarum 16 (Prokaryotes > Bacteria > Bacilli > Lactiplantibacillus)
Projected from a reference pathway through KEGG orthologs, so not all of it need apply to this organism.
Class: Metabolism > Metabolism of cofactors and vitamins

Reactions
Protoporphyrin => Heme. Protoporphyrin + Fe2+ <=> Heme + 2 H+ (R00310, EC 4.98.1.1). Catalysed by protoporphyrin/coproporphyrin ferrochelatase: Lp16_1000.
Coproporphyrin III => Fe-coproporphyrin III. Fe-coproporphyrin III + 2 H+ <=> Coproporphyrin III + Fe2+ (R11329, EC 4.99.1.9). Catalysed by protoporphyrin/coproporphyrin ferrochelatase: Lp16_1000.
